LPL_RA9 (Devlin-Moyer/macaw): CDP-diacylglycerol biosynthesis II
Organism: Lactiplantibacillus plantarum WCFS1
3 reactions and 3 genes.

reaction | equation | compartment | EC | gene rule | PMID
GLYC3PDEHYDROGBIOSYN-RXN: glycerol-3-phosphate dehydrogenase | glycerone phosphate + NADH-P-OR-NOP + H+ → sn-glycerol 3-phosphate + NAD(P)+ | system | 1.1.1.94 | lp_0756 | -
1-ACYLGLYCEROL-3-P-ACYLTRANSFER-RXN: lysophosphatidate acyltransferase;1-acylglycerol-3-phosphate acyltransferase;acyl-[acp]:1-acyl-sn-glycerol-3-phosphate 2-O-acyltransferase;1-acyl-sn-gylcerol-3-phosphate acyl transferase | Acyl-[acyl-carrier protein] + ACYL-SN-GLYCEROL-3P → Acyl carrier protein + 1-acyl-2-hexadecenoyl-sn-glycero-3-phosphate | system | 2.3.1.51 | lp_2060 | -
CDPDIGLYSYN-RXN: phosphatidate cytidylyltransferase;CDP-diacylglycerol synthase;CTP:phosphatidate cytidyltransferase | CTP + 1-acyl-2-hexadecenoyl-sn-glycero-3-phosphate + H+ → CDP-DAG + diphosphate | system | 2.7.7.41 | lp_2050 | -

Genes: lp_0756, lp_2060, lp_2050